Cardiolipin Biosynthesis CL(i-16:0/17:0/i-18:0/24:0) (SMP0693416)

Organism: Rattus norvegicus
Category: Metabolite Pathway / Metabolic
Propagated by homology from SMP0237961

Summary:
Cardiolipin (CL) is an important component of the inner mitochondrial membrane where it constitutes about 20% of the total lipid composition. It is essential for the optimal function of numerous enzymes that are involved in mitochondrial energy metabolism (Wikipedia). Cardiolipin biosynthesis occurs mainly in the mitochondria, but there also exists an alternative synthesis route for CDP-diacylglycerol that takes place in the endoplasmic reticulum. This second route may supplement this pathway. All membrane-localized enzymes are coloured dark green in the image. First, dihydroxyacetone phosphate (or glycerone phosphate) from glycolysis is used by the cytosolic enzyme glycerol-3-phosphate dehydrogenase [NAD(+)] to synthesize sn-glycerol 3-phosphate. Second, the mitochondrial outer membrane enzyme glycerol-3-phosphate acyltransferase esterifies an acyl-group to the sn-1 position of sn-glycerol 3-phosphate to form 1-acyl-sn-glycerol 3-phosphate (lysophosphatidic acid or LPA). Third, the enzyme 1-acyl-sn-glycerol-3-phosphate acyltransferase converts LPA into phosphatidic acid (PA or 1,2-diacyl-sn-glycerol 3-phosphate) by esterifying an acyl-group to the sn-2 position of the glycerol backbone. PA is then transferred to the inner mitochondrial membrane to continue cardiolipin synthesis. Fourth, magnesium-dependent phosphatidate cytidylyltransferase catalyzes the conversion of PA into CDP-diacylglycerol. Fifth, CDP-diacylglycerol--glycerol-3-phosphate 3-phosphatidyltransferase synthesizes phosphatidylglycerophosphate (PGP). Sixth, phosphatidylglycerophosphatase and protein-tyrosine phosphatase dephosphorylates PGP to form phosphatidylglycerol (PG). Last, cardiolipin synthase catalyzes the synthesis of cardiolipin by transferring a phosphatidyl group from a second CDP-diacylglycerol to PG. It requires a divalent metal cation cofactor.

References:
PMID 15057822, PMID 22673903, PMID 15489334, PMID 15632090